Transport reactions in Homo sapiens (part 10 of 20)
Subsystem of blankName (saracardoso/Metabolic_Models), a genome-scale metabolic model of Homo sapiens. It holds 4034 reactions and 586 genes.

reaction | equation | compartment | EC | gene rule | PMID
MAR04912 | 2 Na+ [extracellular] + Pi [extracellular] → 2 Na+ [cytosol] + Pi [cytosol] | several | - | SLC20A1 or SLC20A2 or SLC34A3 | -
MAR04919 | CO2 [cytosol] ⇌ CO2 [extracellular] | several | - | - | 3888072, 911815
MAR04938 | 3 Na+ [extracellular] + succinate [extracellular] → 3 Na+ [cytosol] + succinate [cytosol] | several | - | SLC13A3 | 12739168, 12915942 Closed in the default model.
MAR04939 | 2 Na+ [extracellular] + succinate [extracellular] → 2 Na+ [cytosol] + succinate [cytosol] | several | - | SLC13A2 | -
MAR04947 | UTP [cytosol] → UTP [extracellular] | several | - | - | 179827, 9305892 Closed in the default model.
MAR04948 | acetaldehyde [cytosol] ⇌ acetaldehyde [extracellular] | several | - | - | -
MAR04949 | urea [cytosol] → urea [extracellular] | several | - | AQP9 or SLC14A2 or SLC14A1 | 10505683, 10747366, 11546670, 12571750, 12856182, 8514890, 9124577 Closed in the default model.
MAR08861 | H2O [cytosol] + urea [cytosol] ⇌ H2O [extracellular] + urea [extracellular] | several | - | SLC14A2 or SLC14A1 | -
MAR04969 | nicotinamide [cytosol] ⇌ nicotinamide [extracellular] | several | - | - | 17928533
MAR04980 | thymine [cytosol] ⇌ thymine [extracellular] | several | - | SLC29A2 | 12838422, 168203, 3728675, 8438778, 12006583, 14747464, 16595656, 17187757, 17279066, 6778226, 7479738, 7419607, 1260500
MAR04985 | guanine [cytosol] ⇌ guanine [extracellular] | several | - | SLC29A2 | 12838422, 168203, 3728675, 8438778, 12006583, 14747464, 16595656, 17187757, 17279066, 6778226, 7479738, 7419607, 1260500
MAR04990 | H2S [cytosol] ⇌ H2S [extracellular] | several | - | - | -
MAR04993 | pyridoxine [cytosol] ⇌ pyridoxine [extracellular] | several | - | - | 14977409
MAR04994 | spermidine [cytosol] ⇌ spermidine [extracellular] | several | - | SLC22A1 | 1526979
MAR04996 | glucosamine [extracellular] → glucosamine [cytosol] | several | - | SLC2A1 or SLC2A2 or SLC2A4 | 12750891
MAR05000 | ethanol [cytosol] ⇌ ethanol [extracellular] | several | - | - | -
MAR05002 | ribitol [cytosol] ⇌ ribitol [extracellular] | several | - | - | 15234337
MAR05005 | bilirubin [extracellular] + Na+ [extracellular] → bilirubin [cytosol] + Na+ [cytosol] | several | - | CP | 11023036, 1554704, 18021224, 4553030, 8725559 Closed in the default model.
MAR05009 | NO [cytosol] ⇌ NO [extracellular] | several | - | - | -
MAR05010 | pyridoxamine [cytosol] ⇌ pyridoxamine [extracellular] | several | - | - | 14977409
MAR05011 | methylglyoxal [cytosol] ⇌ methylglyoxal [extracellular] | several | - | - | -
MAR05020 | D-3-amino-isobutanoate [cytosol] → D-3-amino-isobutanoate [extracellular] | several | - | - | -
MAR05023 | NH4+ [cytosol] ⇌ NH4+ [extracellular] | several | - | RHAG | -
MAR05198 | albumin [cytosol] → albumin [extracellular] | several | - | - | 15843442, 2396980, 3578517, 9160046 Closed in the default model.
MAR05197 | albumin [extracellular] → albumin [lysosome] | several | - | - | 15843442, 2396980, 3578517, 9160046 Closed in the default model.
MAR05200 | antichymotrypsin [cytosol] → antichymotrypsin [extracellular] | several | - | - | - Closed in the default model.
MAR05199 | antichymotrypsin [extracellular] → antichymotrypsin [lysosome] | several | - | - | - Closed in the default model.
MAR05202 | antitrypsin [cytosol] ⇌ antitrypsin [extracellular] | several | - | - | 12023832, 15843442, 2396980, 3578517, 7544533, 9160046
MAR05201 | antitrypsin [extracellular] → antitrypsin [lysosome] | several | - | - | 12023832, 15843442, 2396980, 3578517, 7544533, 9160046 Closed in the default model.
MAR05206 | apoA1 [cytosol] ⇌ apoA1 [extracellular] | several | - | - | 15976321, 16680030
MAR05204 | apoA1 [extracellular] → apoA1 [lysosome] | several | - | - | 12006608 Closed in the default model.
MAR05213 | fibrinogen [cytosol] → fibrinogen [extracellular] | several | - | - | 10766195, 11460506, 18676163, 2695254 Closed in the default model.
MAR05212 | fibrinogen [extracellular] → fibrinogen [lysosome] | several | - | - | 10766195, 11460506, 18676163, 2695254 Closed in the default model.
MAR05215 | haptoglobin [cytosol] → haptoglobin [extracellular] | several | - | - | - Closed in the default model.
MAR05214 | haptoglobin [extracellular] → haptoglobin [lysosome] | several | - | - | - Closed in the default model.
MAR05216 | plasminogen [cytosol] → plasminogen [extracellular] | several | - | - | - Closed in the default model.
MAR05217 | plasminogen [extracellular] → plasminogen [lysosome] | several | - | - | - Closed in the default model.
MAR05219 | prothrombin [cytosol] → prothrombin [extracellular] | several | - | - | - Closed in the default model.
MAR05218 | prothrombin [extracellular] → prothrombin [lysosome] | several | - | - | - Closed in the default model.
MAR05221 | MAM00186c [cytosol] → MAM00186s [extracellular] | several | - | - | - Closed in the default model.
MAR05220 | MAM00186s [extracellular] → MAM00186l [lysosome] | several | - | - | - Closed in the default model.
MAR05231 | LPL [cytosol] → LPL [extracellular] | several | - | - | - Closed in the default model.
MAR05232 | HDL remnant [extracellular] → HDL remnant [lysosome] | several | - | - | - Closed in the default model.
MAR05236 | HDL [endoplasmic reticulum] → HDL [extracellular] | several | - | - | - Closed in the default model.
MAR05237 | LDL remnant [extracellular] → LDL remnant [lysosome] | several | - | - | -
MAR05240 | LDL [endoplasmic reticulum] → LDL [extracellular] | several | - | - | - Closed in the default model.
MAR05246 | chylomicron remnant [extracellular] → chylomicron remnant [lysosome] | several | - | LDLR | -
MAR05295 | ATP [cytosol] + H2O [cytosol] + K+ [extracellular] + Na+ [cytosol] → ADP [cytosol] + H+ [cytosol] + K+ [cytosol] + Na+ [extracellular] + Pi [cytosol] | several | 3.6.3.9 | (ATP1B4 and FXYD2 and ATP1A1) or (ATP1A2 and ATP1B2 and FXYD2) or (ATP1A2 and ATP1B3 and FXYD2) or (ATP1B4 and ATP1A3 and FXYD2) or (ATP1A3 and FXYD2 and ATP1B1) or (ATP1A3 and ATP1B2 and FXYD2) or (ATP1B3 and ATP1A3 and FXYD2) or (ATP1B4 and ATP1A4 and FXYD2) or (ATP1A4 and FXYD2 and ATP1B1) or (ATP1B2 and ATP1A4 and FXYD2) or (ATP1B3 and ATP1A4 and FXYD2) or (FXYD2 and ATP1B1 and ATP1A1) or (ATP1B2 and FXYD2 and ATP1A1) or (ATP1B3 and FXYD2 and ATP1A1) or (ATP1A2 and ATP1B4 and FXYD2) or (ATP1A2 and FXYD2 and ATP1B1) | 2835623, 6258180
MAR05296 | methanol [cytosol] ⇌ methanol [extracellular] | several | - | - | -
MAR05303 | ATP [cytosol] ⇌ ATP [extracellular] | several | - | - | 10913128, 11147574, 11557556, 12269403, 14613890, 15210701, 15958381, 17124168, 179827, 18697206, 3031070, 3244197, 9305892
MAR05413 | H+ [extracellular] + Pi [extracellular] → H+ [cytosol] + Pi [cytosol] | several | - | SLC20A1 or SLC20A2 | -
MAR05429 | ATP [cytosol] + H2O [cytosol] + 2 K+ [extracellular] + 3 Na+ [cytosol] → ADP [cytosol] + H+ [cytosol] + 2 K+ [cytosol] + 3 Na+ [extracellular] + Pi [cytosol] | several | - | (ATP1B4 and FXYD2 and ATP1A1) or (ATP1A2 and ATP1B2 and FXYD2) or (ATP1A2 and ATP1B3 and FXYD2) or (ATP1B4 and ATP1A3 and FXYD2) or (ATP1A3 and FXYD2 and ATP1B1) or (ATP1A3 and ATP1B2 and FXYD2) or (ATP1B3 and ATP1A3 and FXYD2) or (ATP1B4 and ATP1A4 and FXYD2) or (ATP1A4 and FXYD2 and ATP1B1) or (ATP1B2 and ATP1A4 and FXYD2) or (ATP1B3 and ATP1A4 and FXYD2) or (FXYD2 and ATP1B1 and ATP1A1) or (ATP1B2 and FXYD2 and ATP1A1) or (ATP1B3 and FXYD2 and ATP1A1) or (ATP1A2 and ATP1B4 and FXYD2) or (ATP1A2 and FXYD2 and ATP1B1) | -
MAR05430 | H+ [cytosol] + Na+ [extracellular] → H+ [extracellular] + Na+ [cytosol] | several | - | SLC9A3 or SLC9A1 or SLC9A2 or SLC9A5 or SLC9A4 or SLC9A9 | - Closed in the default model.
MAR05433 | K+ [cytosol] → K+ [extracellular] | several | - | (ABCC8 and KCNJ8) or (ABCC9 and KCNJ8) or (ABCC8 and KCNJ11) or (ABCC9 and KCNJ11) | - Closed in the default model.
MAR05435 | 2 Na+ [extracellular] + taurolithocholate [extracellular] → 2 Na+ [cytosol] + taurolithocholate [cytosol] | several | - | SLC10A1 or SLC10A2 | 11076396, 11819755, 17404808, 6384004 Closed in the default model.
MAR05436 | glycolithocholate [extracellular] + 2 Na+ [extracellular] → glycolithocholate [cytosol] + 2 Na+ [cytosol] | several | - | SLC10A1 or SLC10A2 | 11076396, 11819755, 17404808, 6384004 Closed in the default model.
MAR05437 | 2 Na+ [extracellular] + tauroursodeoxycholate [extracellular] → 2 Na+ [cytosol] + tauroursodeoxycholate [cytosol] | several | - | SLC10A1 or SLC10A2 | 11076396, 11819755, 17404808, 6384004 Closed in the default model.
MAR05438 | glycoursodeoxycholate [extracellular] + 2 Na+ [extracellular] → glycoursodeoxycholate [cytosol] + 2 Na+ [cytosol] | several | - | SLC10A1 or SLC10A2 | 11076396, 11819755, 17404808, 6384004 Closed in the default model.
MAR05440 | bilirubin [extracellular] → bilirubin [cytosol] | several | - | - | 12883891, 12856180, 11023036, 1554704, 18021224, 4553030, 793184, 8725559, 8781017, 12739169 Closed in the default model.
MAR05993 | citrate [extracellular] + H+ [extracellular] → citrate [cytosol] + H+ [cytosol] | several | - | - | - Closed in the default model.
MAR05994 | citrate [extracellular] + Na+ [extracellular] → citrate [cytosol] + Na+ [cytosol] | several | - | SLC13A2 or SLC13A5 | - Closed in the default model.
MAR05995 | citrate [extracellular] + 2 Na+ [extracellular] → citrate [cytosol] + 2 Na+ [cytosol] | several | - | SLC13A2 | -
MAR05996 | citrate [extracellular] + 3 Na+ [extracellular] → citrate [cytosol] + 3 Na+ [cytosol] | several | - | SLC7A6 or SLC13A3 | 12739168, 12915942 Closed in the default model.
MAR05997 | citrate [extracellular] + 4 Na+ [extracellular] → citrate [cytosol] + 4 Na+ [cytosol] | several | - | SLC13A5 | 12915942 Closed in the default model.
MAR06057 | Na+ [extracellular] + Pi [extracellular] → Na+ [cytosol] + Pi [cytosol] | several | - | SLC17A1 | 12811560 Closed in the default model.
MAR06247 | prostaglandin F2alpha [extracellular] → prostaglandin F2alpha [cytosol] | several | - | SLC22A2 or SLC22A3 or SLCO2A1 or SLC22A1 | 12883891, 12856180, 11023036, 1554704, 18021224, 4553030, 793184, 8725559, 8781017, 12739169 Closed in the default model.
MAR06252 | 20-hydroxy-arachidonate [cytosol] → 20-hydroxy-arachidonate [extracellular] | several | - | - | 12883891, 12856180, 11023036, 1554704, 18021224, 4553030, 793184, 8725559, 8781017, 12739169 Closed in the default model.
MAR06266 | prostaglandin D2 [extracellular] → prostaglandin D2 [cytosol] | several | - | SLCO2A1 | 12883891, 12856180, 11023036, 1554704, 18021224, 4553030, 793184, 8725559, 8781017, 12739169
MAR06406 | ATP [cytosol] + H2O [cytosol] + lipoic acid [extracellular] + 2 Na+ [extracellular] → ADP [cytosol] + H+ [cytosol] + lipoic acid [cytosol] + 2 Na+ [cytosol] + Pi [cytosol] | several | - | SLC5A6 | 16415531
MAR06424 | alpha-tocotrienol [cytosol] ⇌ alpha-tocotrienol [extracellular] | several | - | - | -
MAR06439 | gamma-tocotrienol [extracellular] → gamma-tocotrienol [cytosol] | several | - | - | -
MAR06440 | gamma-tocotrienol [cytosol] → gamma-tocotrienol [endoplasmic reticulum] | several | - | - | - Closed in the default model.
MAR06462 | gamma-tocopherol [cytosol] ⇌ gamma-tocopherol [extracellular] | several | - | - | -
MAR06474 | alpha-tocopherol [cytosol] ⇌ alpha-tocopherol [extracellular] | several | - | NPC1L1 and SCARB1 | -
MAR06512 | FAD [cytosol] ⇌ FAD [extracellular] | several | - | MTREX or PHPT1 or MTMR1 or PLPP1 or TRNT1 or MTMR2 or SGPP1 or MTMR6 or PLPP2 or PLPP3 or SGPP2 | 14977409, 17466261
MAR06516 | hydrogen-cyanide [cytosol] ⇌ hydrogen-cyanide [extracellular] | several | - | - | -
MAR06628 | retinol [extracellular] → retinol [cytosol] | several | - | (RBP1 and STRA6 and RBP4) or (RBP2 and STRA6 and RBP4) | -
MAR06629 | retinol [cytosol] ⇌ retinol [endoplasmic reticulum] | several | - | - | -
MAR07109 | benzo[a]pyrene [extracellular] → benzo[a]pyrene [cytosol] | several | - | - | -
MAR07111 | naphthalene [extracellular] → naphthalene [cytosol] | several | - | - | -
MAR07113 | aflatoxin B1 [extracellular] → aflatoxin B1 [cytosol] | several | - | - | -
MAR07115 | trichloroethene [extracellular] → trichloroethene [cytosol] | several | - | - | -
MAR07117 | bromobenzene [extracellular] → bromobenzene [cytosol] | several | - | - | -
MAR07119 | 7,12-dimethylbenz[a]anthracene [extracellular] → 7,12-dimethylbenz[a]anthracene [cytosol] | several | - | - | -
MAR07121 | 4-(n-nitrosomethylamino)-1-(3-pyridyl)-1-butanone [extracellular] → 4-(n-nitrosomethylamino)-1-(3-pyridyl)-1-butanone [cytosol] | several | - | - | -
MAR07123 | 1-nitronaphthalene [extracellular] → 1-nitronaphthalene [cytosol] | several | - | - | -
MAR07125 | 1,1-dichloroethylene [extracellular] → 1,1-dichloroethylene [cytosol] | several | - | - | -
MAR07127 | 1,2-dibromoethane [extracellular] → 1,2-dibromoethane [cytosol] | several | - | - | -
MAR07223 | heparan sulfate proteoglycan [Golgi apparatus] → heparan sulfate proteoglycan [extracellular] | several | - | - | -
MAR07224 | heparan sulfate proteoglycan [extracellular] → heparan sulfate proteoglycan [lysosome] | several | - | - | -
MAR07253 | xylitol [cytosol] ⇌ xylitol [extracellular] | several | - | - | -
MAR07372 | keratan sulfate I [Golgi apparatus] → keratan sulfate I [extracellular] | several | - | - | - Closed in the default model.
MAR07374 | keratan sulfate I [extracellular] → keratan sulfate I [lysosome] | several | - | - | -
MAR07453 | keratan sulfate II (core 2-linked) [Golgi apparatus] → keratan sulfate II (core 2-linked) [extracellular] | several | - | - | -
MAR07454 | keratan sulfate II (core 2-linked) [extracellular] → keratan sulfate II (core 2-linked) [lysosome] | several | - | - | -
MAR07482 | keratan sulfate II (core 4-linked) [Golgi apparatus] → keratan sulfate II (core 4-linked) [extracellular] | several | - | - | -
MAR07483 | keratan sulfate II (core 4-linked) [extracellular] → keratan sulfate II (core 4-linked) [lysosome] | several | - | - | -
MAR07499 | chondroitin sulfate A (GalNAc4S-GlcA) proteoglycan [Golgi apparatus] → chondroitin sulfate A (GalNAc4S-GlcA) proteoglycan [extracellular] | several | - | SLC29A2 | -
MAR07500 | chondroitin sulfate A (GalNAc4S-GlcA) proteoglycan [extracellular] → chondroitin sulfate A (GalNAc4S-GlcA) proteoglycan [lysosome] | several | - | - | -
MAR07511 | chondroitin sulfate B - dermatan sulfate (IdoA2S-GalNAc4S) proteoglycan [Golgi apparatus] → chondroitin sulfate B - dermatan sulfate (IdoA2S-GalNAc4S) proteoglycan [extracellular] | several | - | - | -
MAR07512 | chondroitin sulfate B - dermatan sulfate (IdoA2S-GalNAc4S) proteoglycan [extracellular] → chondroitin sulfate B - dermatan sulfate (IdoA2S-GalNAc4S) proteoglycan [lysosome] | several | - | - | -
MAR07523 | chondroitin sulfate C (GalNAc6S-GlcA) proteoglycan [Golgi apparatus] → chondroitin sulfate C (GalNAc6S-GlcA) proteoglycan [extracellular] | several | - | - | - Closed in the default model.
MAR07524 | chondroitin sulfate C (GalNAc6S-GlcA) proteoglycan [extracellular] → chondroitin sulfate C (GalNAc6S-GlcA) proteoglycan [lysosome] | several | - | - | -
MAR07539 | chondroitin sulfate D (GlcNAc6S-GlcA2S) proteoglycan [Golgi apparatus] → chondroitin sulfate D (GlcNAc6S-GlcA2S) proteoglycan [extracellular] | several | - | - | -
MAR07540 | chondroitin sulfate D (GlcNAc6S-GlcA2S) proteoglycan [extracellular] → chondroitin sulfate D (GlcNAc6S-GlcA2S) proteoglycan [lysosome] | several | - | - | -
MAR07555 | chondroitin sulfate E (GalNAc4,6diS-GlcA) proteoglycan [Golgi apparatus] → chondroitin sulfate E (GalNAc4,6diS-GlcA) proteoglycan [extracellular] | several | - | - | -
MAR07556 | chondroitin sulfate E (GalNAc4,6diS-GlcA) proteoglycan [extracellular] → chondroitin sulfate E (GalNAc4,6diS-GlcA) proteoglycan [lysosome] | several | - | - | -
MAR07579 | PA6 [Golgi apparatus] → PA6 [extracellular] | several | - | - | - Closed in the default model.
MAR07581 | PA6 [extracellular] → PA6 [lysosome] | several | - | - | - Closed in the default model.
MAR07583 | n2m2nmasn [Golgi apparatus] ⇌ n2m2nmasn [extracellular] | several | - | - | -
MAR07584 | n2m2nmasn [extracellular] → n2m2nmasn [lysosome] | several | - | - | -
MAR07608 | 2-acetyl-1-alkyl-sn-glycero-3-phosphocholine [cytosol] ⇌ 2-acetyl-1-alkyl-sn-glycero-3-phosphocholine [extracellular] | several | - | - | -
MAR07609 | 1-organyl-2-lyso-sn-glycero-3-phosphocholine [cytosol] → 1-organyl-2-lyso-sn-glycero-3-phosphocholine [extracellular] | several | - | - | - Closed in the default model.
MAR07634 | 3 5-hydroxy-L-tryptophan [cytosol] + 2 ATP [cytosol] + 2 H2O [cytosol] → 3 5-hydroxy-L-tryptophan [extracellular] + 2 ADP [cytosol] + 2 H+ [cytosol] + 2 Pi [cytosol] | several | - | SLC18A1 or SLC18A2 | -
MAR07635 | 3 adrenaline [cytosol] + 2 ATP [cytosol] + 2 H2O [cytosol] → 2 ADP [cytosol] + 3 adrenaline [extracellular] + 2 H+ [cytosol] + 2 Pi [cytosol] | several | - | SLC18A1 or SLC18A2 | -
MAR09192 | adrenaline [cytosol] ⇌ adrenaline [extracellular] | several | - | SLC22A2 or SLC29A4 or SLC22A1 | -
MAR07679 | 1-methylnicotinamide [cytosol] + ATP [cytosol] + H2O [cytosol] → 1-methylnicotinamide [extracellular] + ADP [cytosol] + H+ [cytosol] + Pi [cytosol] | several | - | - | - Closed in the default model.
MAR09618 | 1-methylnicotinamide [cytosol] ⇌ 1-methylnicotinamide [extracellular] | several | - | SLC22A2 or SLC22A1 | -
MAR07680 | cys-gly [extracellular] + 2 H+ [extracellular] → cys-gly [cytosol] + 2 H+ [cytosol] | several | - | SLC15A1 or SLC15A2 | - Closed in the default model.
MAR07690 | PNP [cytosol] → PNP [extracellular] | several | - | - | - Closed in the default model.
MAR07691 | ATP [cytosol] + cAMP [cytosol] + H2O [cytosol] → ADP [cytosol] + cAMP [extracellular] + H+ [cytosol] + Pi [cytosol] | several | - | ABCC5 or ABCC11 or ABCC4 | -
MAR07692 | ATP [cytosol] + cGMP [cytosol] + H2O [cytosol] → ADP [cytosol] + cGMP [extracellular] + H+ [cytosol] + Pi [cytosol] | several | - | ABCC5 or ABCC11 or ABCC4 | -
MAR07735 | heme [cytosol] → heme [extracellular] | several | - | SLC46A1 | 17129779 Closed in the default model.
MAR07774 | NAD+ [cytosol] → NAD+ [extracellular] | several | - | - | -
MAR07781 | ADP [cytosol] → ADP [extracellular] | several | - | - | - Closed in the default model.
MAR07787 | CTP [cytosol] → CTP [extracellular] | several | - | - | -
MAR07798 | CO [cytosol] ⇌ CO [extracellular] | several | - | - | -
MAR07896 | ethanolamine [cytosol] ⇌ ethanolamine [extracellular] | several | - | - | -
MAR07898 | ITP [cytosol] ⇌ ITP [extracellular] | several | - | - | -
MAR07900 | dITP [cytosol] ⇌ dITP [extracellular] | several | - | - | -
MAR07903 | malonate [cytosol] → malonate [extracellular] | several | - | - | - Closed in the default model.
MAR07904 | Na+ [extracellular] + selenate [extracellular] → Na+ [cytosol] + selenate [cytosol] | several | - | SLC13A1 | -
MAR07905 | ADP-ribose [cytosol] ⇌ ADP-ribose [extracellular] | several | - | CD38 | -
MAR07906 | dihydroneopterin [cytosol] → dihydroneopterin [extracellular] | several | - | - | - Closed in the default model.
MAR07961 | 6beta-hydroxytestosterone [cytosol] → 6beta-hydroxytestosterone [extracellular] | several | - | - | - Closed in the default model.
MAR07964 | ATP [cytosol] + estrone-glucuronide [cytosol] + H2O [cytosol] → ADP [cytosol] + estrone-glucuronide [extracellular] + H+ [cytosol] + Pi [cytosol] | several | - | ABCC3 | - Closed in the default model.
MAR07967 | androsterone-glucuronide [cytosol] + ATP [cytosol] + H2O [cytosol] → ADP [cytosol] + androsterone-glucuronide [extracellular] + H+ [cytosol] + Pi [cytosol] | several | - | ABCC1 | -
MAR07975 | 5alpha-dihydrotestosterone-sulfate [cytosol] → 5alpha-dihydrotestosterone-sulfate [extracellular] | several | - | - | - Closed in the default model.
MAR07979 | testosterone sulfate [cytosol] ⇌ testosterone sulfate [extracellular] | several | - | - | -
MAR07982 | ATP [cytosol] + etiocholan-3alpha-ol-17-one 3-glucuronide [cytosol] + H2O [cytosol] → ADP [cytosol] + etiocholan-3alpha-ol-17-one 3-glucuronide [extracellular] + H+ [cytosol] + Pi [cytosol] | several | - | ABCC1 | -
MAR07986 | 16-glucuronide-estriol [cytosol] + ATP [cytosol] + H2O [cytosol] → 16-glucuronide-estriol [extracellular] + ADP [cytosol] + H+ [cytosol] + Pi [cytosol] | several | - | ABCC1 | -
MAR07990 | 5alpha-dihydrotestosterone-glucuronide [cytosol] + ATP [cytosol] + H2O [cytosol] → 5alpha-dihydrotestosterone-glucuronide [extracellular] + ADP [cytosol] + H+ [cytosol] + Pi [cytosol] | several | - | ABCC1 | -
MAR07994 | vitamin D2 [cytosol] ⇌ vitamin D2 [extracellular] | several | - | - | -
MAR07997 | 25-hydroxyvitamin D2 [cytosol] ⇌ 25-hydroxyvitamin D2 [extracellular] | several | - | - | -
MAR08010 | calcidiol [cytosol] ⇌ calcidiol [extracellular] | several | - | - | -
MAR08023 | [protein]-L-lysine [cytosol] → [protein]-L-lysine [extracellular] | several | - | - | - Closed in the default model.
Peptide (Lysine) Nuclear Transport via Diffusion | [protein]-L-lysine [extracellular] → [protein]-L-lysine [nucleus] | several | 3.1.4.17 | - | - Closed in the default model.
MAR08024 | [protein]-L-lysine [cytosol] ⇌ [protein]-L-lysine [nucleus] | several | - | - | -
MAR08031 | debrisoquin [cytosol] ⇌ debrisoquin [extracellular] | several | - | SLC22A2 | -
MAR08033 | 4-hydroxy-debrisoquine [cytosol] ⇌ 4-hydroxy-debrisoquine [extracellular] | several | - | - | -
MAR08035 | 4-nitrocatechol [cytosol] → 4-nitrocatechol [extracellular] | several | - | - | - Closed in the default model.
MAR08039 | coumarin [cytosol] → coumarin [extracellular] | several | - | - | - Closed in the default model.
MAR08041 | umbelliferone [cytosol] → umbelliferone [extracellular] | several | - | - | - Closed in the default model.
MAR08042 | antipyrine [cytosol] ⇌ antipyrine [extracellular] | several | - | - | -
MAR08044 | edaravone [cytosol] ⇌ edaravone [extracellular] | several | - | - | -
MAR08045 | omeprazole [cytosol] ⇌ omeprazole [extracellular] | several | - | - | -
MAR08047 | 5-hydroxy-omeprazole [cytosol] ⇌ 5-hydroxy-omeprazole [extracellular] | several | - | - | -
MAR08048 | paclitaxel [cytosol] → paclitaxel [extracellular] | several | - | - | - Closed in the default model.
MAR08050 | 6-hydroxypaclitaxel [cytosol] → 6-hydroxypaclitaxel [extracellular] | several | - | - | - Closed in the default model.
MAR08051 | tolbutamide [cytosol] → tolbutamide [extracellular] | several | - | - | - Closed in the default model.
MAR08053 | 4-hydroxy-tolbutamide [cytosol] → 4-hydroxy-tolbutamide [extracellular] | several | - | - | - Closed in the default model.
MAR08054 | nifedipine [cytosol] → nifedipine [extracellular] | several | - | - | - Closed in the default model.
MAR08056 | hydroxy-nifedipine [cytosol] → hydroxy-nifedipine [extracellular] | several | - | - | - Closed in the default model.
MAR08057 | ebastine [cytosol] ⇌ ebastine [extracellular] | several | - | - | -
MAR08061 | hydroxylated-ebastine [cytosol] ⇌ hydroxylated-ebastine [extracellular] | several | - | - | -
MAR08073 | deoxyribose [cytosol] → deoxyribose [extracellular] | several | - | - | - Closed in the default model.
MAR08079 | 2-methylcitrate [cytosol] ⇌ 2-methylcitrate [extracellular] | several | - | - | -
MAR08080 | 3,4-dihydroxyphenylethyleneglycol [cytosol] ⇌ 3,4-dihydroxyphenylethyleneglycol [extracellular] | several | - | - | -
MAR08095 | norepinephrine sulfate [cytosol] → norepinephrine sulfate [extracellular] | several | - | - | -
MAR08101 | 4-nitrophenyl-sulfate [cytosol] → 4-nitrophenyl-sulfate [extracellular] | several | - | - | - Closed in the default model.
MAR08103 | 4-pyridoxate [cytosol] + ATP [cytosol] + H2O [cytosol] → 4-pyridoxate [extracellular] + ADP [cytosol] + H+ [cytosol] + Pi [cytosol] | several | - | - | -
MAR08104 | 5-alpha-dihydrotestosterone [cytosol] ⇌ 5-alpha-dihydrotestosterone [extracellular] | several | - | - | -
MAR08154 | gal-glcnac-gal-globoside [cytosol] ⇌ gal-glcnac-gal-globoside [extracellular] | several | - | - | -
MAR08158 | sialyl(1,3)-sialyl(2,6)-galactosylgloboside [cytosol] ⇌ sialyl(1,3)-sialyl(2,6)-galactosylgloboside [extracellular] | several | - | - | -
MAR08161 | sialyl(2,3)-sialyl(2,6)-galactosylgloboside [cytosol] ⇌ sialyl(2,3)-sialyl(2,6)-galactosylgloboside [extracellular] | several | - | - | -
MAR08164 | disialylgalactosylgloboside [cytosol] ⇌ disialylgalactosylgloboside [extracellular] | several | - | - | -
MAR08214 | digalactosylceramidesulfate [cytosol] ⇌ digalactosylceramidesulfate [extracellular] | several | - | - | -
MAR08223 | fucosyl-galactosylgloboside [cytosol] → fucosyl-galactosylgloboside [extracellular] | several | - | - | - Closed in the default model.
MAR08225 | acetyl-CoA [cytosol] → acetyl-CoA [Golgi apparatus] | several | - | SLC33A1 | - Closed in the default model.
MAR08229 | 9-O-acetylated-GD3 [cytosol] ⇌ 9-O-acetylated-GD3 [extracellular] | several | - | - | -
MAR08231 | 9-O-acetylated-GT3 [cytosol] ⇌ 9-O-acetylated-GT3 [extracellular] | several | - | - | -
MAR08240 | sphinganine-1-phosphate [cytosol] ⇌ sphinganine-1-phosphate [extracellular] | several | - | - | -
MAR08247 | sphingosylphosphorylcholine [cytosol] ⇌ sphingosylphosphorylcholine [extracellular] | several | - | - | -
MAR08253 | galgalgalthcrm heparan sulfate [cytosol] ⇌ galgalgalthcrm heparan sulfate [extracellular] | several | - | - | -
MAR08266 | fucacgalfucgalacglcgalgluside heparan sulfate [cytosol] ⇌ fucacgalfucgalacglcgalgluside heparan sulfate [extracellular] | several | - | - | -
MAR08270 | fucgalfucgalacglcgalgluside heparan sulfate [cytosol] ⇌ fucgalfucgalacglcgalgluside heparan sulfate [extracellular] | several | - | - | -
MAR08273 | glycolipid [cytosol] → glycolipid [extracellular] | several | - | - | - Closed in the default model.
MAR08283 | galfuc12gal14acglcgalgluside heparan sulfate [cytosol] ⇌ galfuc12gal14acglcgalgluside heparan sulfate [extracellular] | several | - | - | -
MAR08290 | type III A glycolipid [cytosol] ⇌ type III A glycolipid [extracellular] | several | - | - | -
MAR08297 | type IIIAb [cytosol] ⇌ type IIIAb [extracellular] | several | - | - | -
MAR08300 | galfucgalacglcgal14acglcgalgluside heparan sulfate [cytosol] → galfucgalacglcgal14acglcgalgluside heparan sulfate [extracellular] | several | - | - | - Closed in the default model.
MAR08304 | galgalfucfucgalacglcgalacglcgal14acglcgalgluside heparan sulfate [cytosol] ⇌ galgalfucfucgalacglcgalacglcgal14acglcgalgluside heparan sulfate [extracellular] | several | - | - | -
MAR08311 | fucfucfucgalacglc13galacglcgal14acglcgalgluside heparan sulfate [cytosol] ⇌ fucfucfucgalacglc13galacglcgal14acglcgalgluside heparan sulfate [extracellular] | several | - | - | -
MAR08313 | fucfuc132galacglcgal14acglcgalgluside heparan sulfate [cytosol] → fucfuc132galacglcgal14acglcgalgluside heparan sulfate [extracellular] | several | - | - | - Closed in the default model.
MAR08315 | fucfucfucgalacglcgal14acglcgalgluside heparan sulfate [cytosol] → fucfucfucgalacglcgal14acglcgalgluside heparan sulfate [extracellular] | several | - | - | - Closed in the default model.
MAR08321 | IV3Neu5Ac,III4Fuc-Lc4Cer [cytosol] → IV3Neu5Ac,III4Fuc-Lc4Cer [extracellular] | several | - | - | - Closed in the default model.
MAR08324 | lacto-N-fucopentaosyl-III-ceramide [cytosol] → lacto-N-fucopentaosyl-III-ceramide [extracellular] | several | - | - | - Closed in the default model.
MAR08329 | 3,8-LD1 [cytosol] ⇌ 3,8-LD1 [extracellular] | several | - | - | -
MAR08336 | III3Fuc-nLc6Cer [cytosol] → III3Fuc-nLc6Cer [extracellular] | several | - | - | - Closed in the default model.
MAR08339 | VI3NeuAc-nLc6Cer [cytosol] ⇌ VI3NeuAc-nLc6Cer [extracellular] | several | - | - | -
MAR08340 | L-arabinose [cytosol] ⇌ L-arabinose [extracellular] | several | - | - | -
MAR08343 | L-arabitol [cytosol] → L-arabitol [extracellular] | several | - | - | -
MAR08374 | chitin-component [cytosol] → chitin-component [extracellular] | several | - | - | - Closed in the default model.
MAR08408 | H2O2 [cytosol] ⇌ H2O2 [extracellular] | several | - | - | -
MAR08420 | 2,6-dimethylheptanoyl-carnitine [cytosol] ⇌ 2,6-dimethylheptanoyl-carnitine [extracellular] | several | - | - | -
MAR08520 | 1-alkyl-2-lysoglycerol-3-phosphocholine [cytosol] ⇌ 1-alkyl-2-lysoglycerol-3-phosphocholine [extracellular] | several | - | - | -
MAR08536 | tyramine-O-sulfate [cytosol] → tyramine-O-sulfate [extracellular] | several | - | - | - Closed in the default model.
MAR08567 | maltodecaose [cytosol] ⇌ maltodecaose [extracellular] | several | - | - | -
MAR08586 | maltose [cytosol] ⇌ maltose [extracellular] | several | - | SLC2A3 | -
MAR08593 | androsterone [cytosol] ⇌ androsterone [extracellular] | several | - | - | -
MAR08595 | limonene [cytosol] ⇌ limonene [extracellular] | several | - | - | -
MAR08597 | (-)-trans-carveol [cytosol] ⇌ (-)-trans-carveol [extracellular] | several | - | - | -
MAR08599 | perillyl alcohol [cytosol] → perillyl alcohol [extracellular] | several | - | - | - Closed in the default model.
MAR08600 | (+)-alpha-pinene [cytosol] → (+)-alpha-pinene [extracellular] | several | - | - | - Closed in the default model.
MAR08602 | alpha-pinene-oxide [cytosol] → alpha-pinene-oxide [extracellular] | several | - | - | - Closed in the default model.
MAR08612 | aquacob(III)alamin [extracellular] → aquacob(III)alamin [cytosol] | several | - | - | -
MAR08636 | cytosine [cytosol] ⇌ cytosine [extracellular] | several | - | SLC29A2 | -
MAR08678 | cortisol [cytosol] ⇌ cortisol [extracellular] | several | - | - | -
MAR08679 | corticosterone [cytosol] ⇌ corticosterone [extracellular] | several | - | - | -
MAR08686 | 3-mercaptolactate-cysteine-disulfide [cytosol] → 3-mercaptolactate-cysteine-disulfide [extracellular] | several | - | - | - Closed in the default model.
MAR08696 | beta-carotene [cytosol] ⇌ beta-carotene [extracellular] | several | - | - | -
MAR08723 | dopamine-3-O-sulfate [cytosol] → dopamine-3-O-sulfate [extracellular] | several | - | - | -
MAR08732 | 3 Na+ [extracellular] + selenate [extracellular] → 3 Na+ [cytosol] + selenate [cytosol] | several | - | SLC13A1 | - Closed in the default model.
MAR08760 | D-tagatose [extracellular] → D-tagatose [cytosol] | several | - | - | -
MAR08797 | phenylacetylglutamine [cytosol] ⇌ phenylacetylglutamine [extracellular] | several | - | - | -
MAR08846 | dehydroascorbic acid [cytosol] → dehydroascorbic acid [extracellular] | several | - | SLC2A3 or SLC2A1 or SLC2A4 | - Closed in the default model.
MAR08849 | 3,5,3-triiodothyronine-4-sulfate [cytosol] → 3,5,3-triiodothyronine-4-sulfate [extracellular] | several | - | - | - Closed in the default model.
MAR08850 | ATP [cytosol] + H2O [cytosol] + testosterone glucuronide [cytosol] → ADP [cytosol] + H+ [cytosol] + Pi [cytosol] + testosterone glucuronide [extracellular] | several | - | ABCC1 | -
MAR08852 | testosterone [cytosol] ⇌ testosterone [extracellular] | several | - | - | -
MAR08853 | 3 Na+ [extracellular] + thiosulfate [extracellular] → 3 Na+ [cytosol] + thiosulfate [cytosol] | several | - | SLC13A1 | - Closed in the default model.
MAR08854 | thromboxane A2 [cytosol] ⇌ thromboxane A2 [extracellular] | several | - | - | -
MAR08863 | 12-hydroxydodecanoic acid [cytosol] → 12-hydroxydodecanoic acid [extracellular] | several | - | - | - Closed in the default model.
MAR08864 | 14-hydroxytetradecanoic acid [cytosol] → 14-hydroxytetradecanoic acid [extracellular] | several | - | - | - Closed in the default model.
MAR08865 | 16-hydroxyhexadecanoic acid [cytosol] → 16-hydroxyhexadecanoic acid [extracellular] | several | - | - | - Closed in the default model.
MAR08866 | 19-hydroxytestosterone [cytosol] → 19-hydroxytestosterone [extracellular] | several | - | - | - Closed in the default model.
MAR08869 | aflatoxin B1-exo-8,9-epoxide [cytosol] ⇌ aflatoxin B1-exo-8,9-epoxide [extracellular] | several | - | - | -
MAR08870 | estradiol-17beta [cytosol] ⇌ estradiol-17beta [extracellular] | several | - | - | -
MAR08873 | IV3NeuAc,III3Fuc-nLc4Cer [cytosol] ⇌ IV3NeuAc,III3Fuc-nLc4Cer [extracellular] | several | - | - | -
MAR08878 | globoside [cytosol] ⇌ globoside [extracellular] | several | - | - | -
MAR08881 | GD1beta [cytosol] ⇌ GD1beta [extracellular] | several | - | - | -
MAR08883 | GD1c [cytosol] → GD1c [extracellular] | several | - | - | - Closed in the default model.
MAR08889 | betaine [extracellular] + 2 Na+ [extracellular] → betaine [cytosol] + 2 Na+ [cytosol] | several | - | SLC6A12 | - Closed in the default model.
MAR08892 | ATP [cytosol] + H2O [cytosol] + K+ [extracellular] → ADP [cytosol] + H+ [cytosol] + K+ [cytosol] + Pi [cytosol] | several | 3.6.3.10 | (ATP4A and ATP4B) or (ATP12A and ATP4B) | - Closed in the default model.
MAR08893 | glycerate [cytosol] → glycerate [extracellular] | several | - | - | -
MAR08896 | GP1calpha [cytosol] ⇌ GP1calpha [extracellular] | several | - | - | -
MAR08898 | GP1c [cytosol] → GP1c [extracellular] | several | - | - | - Closed in the default model.
MAR08899 | GQ1balpha [cytosol] ⇌ GQ1balpha [extracellular] | several | - | - | -
MAR08901 | GQ1b [cytosol] ⇌ GQ1b [extracellular] | several | - | - | -
MAR08903 | GT1a [cytosol] ⇌ GT1a [extracellular] | several | - | - | -
MAR08905 | 4-hydroxy-17beta-estradiol [cytosol] ⇌ 4-hydroxy-17beta-estradiol [extracellular] | several | - | - | -
MAR08907 | 4-hydroxyphenylacetate [cytosol] ⇌ 4-hydroxyphenylacetate [extracellular] | several | - | - | -
MAR08913 | lactose [Golgi apparatus] → lactose [cytosol] | several | - | - | - Closed in the default model.
MAR08763 | lactose [cytosol] → lactose [lysosome] | several | - | - | - Closed in the default model.
MAR08925 | Na+ [extracellular] + NH3 [cytosol] → Na+ [cytosol] + NH3 [extracellular] | several | - | SLC9A3 or SLC9A1 or SLC9A2 | - Closed in the default model.
MAR08927 | (1R,2S)-naphthalene 1,2-oxide [cytosol] ⇌ (1R,2S)-naphthalene 1,2-oxide [extracellular] | several | - | - | -
MAR08931 | progesterone [cytosol] ⇌ progesterone [extracellular] | several | - | - | -
MAR09173 | XTP [cytosol] ⇌ XTP [extracellular] | several | - | - | -
MAR09175 | itaconate [cytosol] → itaconate [extracellular] | several | - | - | - Closed in the default model.
MAR09176 | estriol [cytosol] ⇌ estriol [extracellular] | several | - | - | -
MAR09182 | D-arginine [cytosol] ⇌ D-arginine [extracellular] | several | - | - | -
MAR09183 | ADP-glucose [cytosol] ⇌ ADP-glucose [extracellular] | several | - | - | -
MAR09184 | ADP-mannose [cytosol] ⇌ ADP-mannose [extracellular] | several | - | - | -
MAR09185 | D-ribulose [cytosol] ⇌ D-ribulose [extracellular] | several | - | - | -
MAR09187 | glucose-1,6-bisphosphate [cytosol] ⇌ glucose-1,6-bisphosphate [extracellular] | several | - | - | -
MAR09188 | hyodeoxycholate [cytosol] → hyodeoxycholate [extracellular] | several | - | - | - Closed in the default model.
MAR09189 | glycodeoxycholate [cytosol] → glycodeoxycholate [extracellular] | several | - | - | - Closed in the default model.
MAR09193 | agmatine [cytosol] ⇌ agmatine [extracellular] | several | - | SLC22A2 | -
MAR09608 | lipoic acid [extracellular] + 2 Na+ [extracellular] → lipoic acid [cytosol] + 2 Na+ [cytosol] | several | - | SLC5A6 | -
MAR09610 | Na+ [extracellular] + succinate [extracellular] → Na+ [cytosol] + succinate [cytosol] | several | - | SLC13A2 | - Closed in the default model.
MAR09636 | L-iduronic acid [cytosol] → L-iduronic acid [extracellular] | several | - | - | -
MAR09638 | 4-aminobutanal [cytosol] → 4-aminobutanal [extracellular] | several | - | - | - Closed in the default model.
MAR09639 | alloxan [cytosol] → alloxan [extracellular] | several | - | - | - Closed in the default model.
MAR09641 | sphingosine [cytosol] ⇌ sphingosine [extracellular] | several | - | - | -
MAR09642 | ADP-ribose-2-phosphate [cytosol] → ADP-ribose-2-phosphate [extracellular] | several | - | - | - Closed in the default model.
MAR09643 | G00040 [cytosol] ⇌ G00040 [extracellular] | several | - | - | -
MAR09644 | G00079 [cytosol] ⇌ G00079 [extracellular] | several | - | - | -
MAR09645 | G00082 [cytosol] → G00082 [extracellular] | several | - | - | - Closed in the default model.
MAR09647 | V3(NeuAc)2-Gb5Cer [cytosol] ⇌ V3(NeuAc)2-Gb5Cer [extracellular] | several | - | - | -
MAR09651 | G00086 [cytosol] ⇌ G00086 [extracellular] | several | - | - | -
MAR09652 | homovanillate [cytosol] → homovanillate [extracellular] | several | - | - | - Closed in the default model.
MAR09656 | 4-hydroxyretinoic acid [cytosol] → 4-hydroxyretinoic acid [extracellular] | several | - | - | - Closed in the default model.
MAR09657 | 3-deoxy-D-glycero-D-galacto-2-nonulosonic acid [cytosol] ⇌ 3-deoxy-D-glycero-D-galacto-2-nonulosonic acid [extracellular] | several | - | - | -
MAR09659 | eumelanin [cytosol] → eumelanin [extracellular] | several | - | - | - Closed in the default model.
MAR09720 | dolichol [cytosol] → dolichol [extracellular] | several | - | - | - Closed in the default model.
MAR09728 | glycogen [cytosol] ⇌ glycogen [extracellular] | several | - | - | -
MAR04312 | D-glucitol [cytosol] ⇌ D-glucitol [extracellular] | several | - | ARCN1 or COPE or COPA or COPB1 or COPG2 or COPG1 or COPB2 | -
MAR08430 | creatine-phosphate [mitochondria] → creatine-phosphate [cytosol] | several | - | - | - Closed in the default model.
Transport of Creatine Phosphate, Extracellular (Assumed Diffusion) | creatine-phosphate [cytosol] → creatine-phosphate [extracellular] | several | - | - | - Closed in the default model.
MAR08070 | (S)-3-sulfolactate [mitochondria] → (S)-3-sulfolactate [cytosol] | several | - | - | -
MAR08071 | (S)-3-sulfolactate [cytosol] → (S)-3-sulfolactate [extracellular] | several | - | - | - Closed in the default model.